Shewanella_baltica_S4_bc04__testmultiplegenomes_RAST_fbamodel_SEED_model (TheMEMOLab/SalmonMicrobialGenomeAtlas_SMGA): Carbon fixation in photosynthetic organisms
Organism: Shewanella baltica
4 reactions and 7 genes.
The model file names no subsystems; reactions are grouped by the subsystem or pathway that their identifiers have in BiGG, VMH, KEGG or MetaCyc, so a group may be only a fragment of its pathway.

1. Sedoheptulose 1,7-bisphosphate D-glyceraldehyde-3-phosphate-lyase (rxn01334_c0), EC 4.1.2.-, 4.1.2.13
   Sedoheptulose 1,7-bisphosphate <=> Glycerone-phosphate + D-Erythrose4-phosphate  (cytosol_0)
   Genes: Shewanella_baltica_S4_bc04__testmultiplegenomes.RAST.CDS.1169

2. D fructose 6 phosphate D erythrose 4 phosphate lyase adding phosphate acetyl phosphate forming (rxn00548_c0), EC 4.1.2.22
   Phosphate + D-fructose-6-phosphate <=> H2O + Acetylphosphate + D-Erythrose4-phosphate  (cytosol_0)
   Genes: Shewanella_baltica_S4_bc04__testmultiplegenomes.RAST.CDS.4411 or Shewanella_baltica_S4_bc04__testmultiplegenomes.RAST.CDS.4412

3. D Fructose 6 phosphate D glyceraldehyde 3 phosphate glycolaldehyde transferase (rxn00785_c0), EC 2.2.1.1
   D-fructose-6-phosphate + Glyceraldehyde3-phosphate <=> D-Xylulose5-phosphate + D-Erythrose4-phosphate  (cytosol_0)
   Genes: Shewanella_baltica_S4_bc04__testmultiplegenomes.RAST.CDS.1166 or Shewanella_baltica_S4_bc04__testmultiplegenomes.RAST.CDS.1165

4. ATP:D-ribulose-5-phosphate 1-phosphotransferase (rxn01111_c0), EC 2.7.1.19
   ATP + D-Ribulose5-phosphate => ADP + H+ + D-Ribulose 1,5-bisphosphate  (cytosol_0)
   Genes: Shewanella_baltica_S4_bc04__testmultiplegenomes.RAST.CDS.4791 or Shewanella_baltica_S4_bc04__testmultiplegenomes.RAST.CDS.4790